Sulfur metabolism in Yarrowia lipolytica
Subsystem of v4.1.2 (JBiaggi/GECKO), a genome-scale metabolic model of Yarrowia lipolytica. It holds 18 reactions and 35 genes.

- 0.00588722 prot_Q6C7U9 + methanethiol + O-acetyl-L-homoserine -> acetate + H+ + L-methionine in the cytoplasm. O-acetylhomoserine (thiol)-lyase (EC 2.5.1.47, 2.5.1.49), encoded by YALI0D25168g. PMID 15042590. Reaction included due to orthology and bidirectional BLAST with S. cerevisiae gene, added by getModelFromHomology
- 0.728985 prot_Q6CFD2 + ATP + H+ + sulphate -> 5'-adenylyl sulfate + diphosphate in the cytoplasm. sulfate adenylyltransferase (EC 2.7.7.4), encoded by YALI0B08184g. PMID 197388. Reaction included due to orthology and bidirectional BLAST with S. cerevisiae gene, added by getModelFromHomology
- 1.41294 prot_Q6C7J1 + 5'-adenylyl sulfate + ATP -> 3'-phospho-5'-adenylyl sulfate + ADP + H+ in the cytoplasm. adenylyl-sulfate kinase (EC 2.7.1.25), encoded by YALI0E00418g. PMID 1654509. Reaction included due to orthology with S. cerevisiae gene, added by getModelFromHomology
- 0.385159 prot_Q6C3W5 + 0.317788 prot_Q6CFD3 + 3'-phospho-5'-adenylyl sulfate + TRX1 -> adenosine 3',5'-bismonophosphate + 2 H+ + sulphite + TRX1 disulphide in the cytoplasm. phosphoadenylyl-sulfate reductase (thioredoxin) (EC 1.8.4.8), encoded by YALI0E31647g and YALI0B08140g. PMID 2203779. Reaction included due to orthology and bidirectional BLAST with S. cerevisiae gene, added by getModelFromHomology, manual curated grRules
- 0.907374 prot_Q6C055 + adenosine 3',5'-bismonophosphate + H2O -> AMP + phosphate in the cytoplasm. 3',5'-bisphosphate nucleotidase (EC 3.1.3.7), encoded by YALI0F27665g. PMID 7809627. Reaction included due to orthology and bidirectional BLAST with S. cerevisiae gene, added by getModelFromHomology
- 0.0668697 prot_Q6C5P4 + 0.0932128 prot_Q6C9H5 + 5 H+ + 3 NADPH + sulphite -> 3 H2O + hydrogen sulfide + 3 NADP(+) in the cytoplasm. sulfite reductase (NADPH2) (EC 1.8.1.2), encoded by YALI0E16368g and YALI0D11176g. Reaction included due to bidirectional BLAST with S. cerevisiae gene, added by getModelFromHomology
- 0.0550659 prot_Q6C7U9 + hydrogen sulfide + O-acetyl-L-serine -> acetate + H+ + L-cysteine in the cytoplasm. cysteine synthase (EC 2.5.1.47, 2.5.1.49), encoded by YALI0D25168g. PMID 21623372, 7765825. Reaction included due to orthology and bidirectional BLAST with S. cerevisiae gene, added by getModelFromHomology
- 0.141781 prot_Q6C8S4 + L-cysteine + O-acetyl-L-homoserine -> acetate + H+ + L-cystathionine in the cytoplasm. cystathionine gamma-synthase (EC 2.5.1.48), encoded by YALI0D17402g. PMID 10821189. Reaction included due to orthology and bidirectional BLAST with S. cerevisiae gene, added by getModelFromHomology
- 1.06461 prot_Q6C7U9 + hydrogen sulfide + O-acetyl-L-homoserine -> acetate + H+ + L-homocysteine in the cytoplasm. O-acetylhomoserine (thiol)-lyase (EC 2.5.1.47, 2.5.1.49), encoded by YALI0D25168g. PMID 15042590. Reaction included due to orthology and bidirectional BLAST with S. cerevisiae gene, added by getModelFromHomology
- 0.907374 prot_Q6C055 + 3'-phospho-5'-adenylyl sulfate + H2O -> 5'-adenylyl sulfate + phosphate in the cytoplasm. 3'-Phospho-5'-adenylyl sulfate 3'-phosphohydrolase (EC 3.1.3.7), encoded by YALI0F27665g. Reaction included from KEGG
- 0.677948 prot_Q6C9Q0 [cytoplasm] + 3.39014 prot_Q6CCU5 [cytoplasm] + (R)-lactate [cytoplasm] + 2 ferricytochrome c [mitochondrion] -> 2 ferrocytochrome c [mitochondrion] + pyruvate [cytoplasm]. (R)-lactate:ferricytochrome-c 2-oxidoreductase (EC 1.1.2.4, 1.1.99.-), encoded by YALI0C06446g and YALI0D09273g. Reaction included due to orthology and bidirectional BLAST with S. cerevisiae gene, added by getModelFromHomology, manual curated grRules
- 0.00522861 prot_Q6C0Z6 [cytoplasm] + 0.00166097 prot_Q6C9Q0 [cytoplasm] + 2 ferrocytochrome c [mitochondrion] + hydrogen peroxide [mitochondrion] -> 2 ferricytochrome c [mitochondrion] + 2 H2O [mitochondrion]. ferrocytochrome-c:hydrogen-peroxide oxidoreductase (EC 1.11.1.5), encoded by YALI0D09273g and YALI0F20504g. Reaction included due to orthology and bidirectional BLAST with S. cerevisiae gene, added by getModelFromHomology, manual curated grRules
- 0.0115511 prot_Q6C773 [cytoplasm] + 0.00221463 prot_Q6C9Q0 [cytoplasm] + (R)-lactate [cytoplasm] + 2 ferricytochrome c [mitochondrion] -> 2 ferrocytochrome c [mitochondrion] + pyruvate [cytoplasm]. (R)-lactate:ferricytochrome-c 2-oxidoreductase (EC 1.1.2.4, 1.1.99.-), encoded by YALI0E03212g and YALI0D09273g. Reaction included due to orthology and bidirectional BLAST with S. cerevisiae gene, added by getModelFromHomology, manual curated grRules
- ferrocytochrome c [mitochondrion] + 1.266 H+ [mitochondrion] + 0.25 oxygen [mitochondrion] -> ferricytochrome c [mitochondrion] + 0.633 H+ [cytoplasm] + 0.5 H2O [mitochondrion]. ferrocytochrome-c:oxygen oxidoreductase (EC 1.9.3.1), encoded by YALI0D18568g and NP_075438 and NP_075434 and YALI0F04114g and YALI0E19723g and YALI0F03201g and YALI0E10144g and YALI0E16709g and YALI0F04103g and YALI0E12628g and YALI0D09273g and YALI0F03567g. PMID 21964735. Reaction included due to orthology and bidirectional BLAST with S. cerevisiae gene, added by getModelFromHomology, manual curated grRules
- 0.677948 prot_Q6C9Q0 [cytoplasm] + 3.39014 prot_Q6CCU5 [cytoplasm] + (R)-lactate [mitochondrion] + 2 ferricytochrome c [mitochondrion] -> 2 ferrocytochrome c [mitochondrion] + pyruvate [mitochondrion]. (R)-lactate:ferricytochrome-c 2-oxidoreductase (EC 1.1.2.4, 1.1.99.-), encoded by YALI0C06446g and YALI0D09273g. Reaction included due to orthology and bidirectional BLAST with S. cerevisiae gene, added by getModelFromHomology, manual curated grRules
- 0.0115511 prot_Q6C773 [cytoplasm] + 0.00221463 prot_Q6C9Q0 [cytoplasm] + (R)-lactate [mitochondrion] + 2 ferricytochrome c [mitochondrion] -> 2 ferrocytochrome c [mitochondrion] + pyruvate [mitochondrion]. (R)-lactate:ferricytochrome-c 2-oxidoreductase (EC 1.1.2.4, 1.1.99.-), encoded by YALI0E03212g and YALI0D09273g. Reaction included due to orthology and bidirectional BLAST with S. cerevisiae gene, added by getModelFromHomology, manual curated grRules
- 0.0412829 prot_Q6C538 [cytoplasm] + 0.00892996 prot_Q6C9Q0 [cytoplasm] + (S)-lactate [cytoplasm] + 2 ferricytochrome c [mitochondrion] -> 2 ferrocytochrome c [mitochondrion] + pyruvate [cytoplasm]. (S)-lactate:ferricytochrome-c 2-oxidoreductase (EC 1.1.2.3), encoded by YALI0E21307g and YALI0D09273g. Reaction included due to orthology and bidirectional BLAST with S. cerevisiae gene, added by getModelFromHomology, manual curated grRules
- 2 ferricytochrome c [mitochondrion] + 1.266 H+ [mitochondrion] + ubiquinol-6 [mitochondrion] -> 2 ferrocytochrome c [mitochondrion] + 2.532 H+ [cytoplasm] + ubiquinone-6 [mitochondrion]. ubiquinol:ferricytochrome c reductase (EC 1.10.2.2), encoded by NP_075443 and YALI0A14806g and YALI0E34037g and YALI0A02915g and YALI0F24673g and YALI0B01540g and YALI0C12210g and YALI0F01771g and YALI0A17468g and YALI0F08613g and YALI0D09273g. Reaction included due to orthology and bidirectional BLAST with S. cerevisiae gene, added by getModelFromHomology, manual curated grRules